Ascorbate and aldarate metabolism in an organism or community that the file does not name
Subsystem of Gvaginalis_draftGEM_v4 (V-Varga/Vaginomics__GEMs_MCMM), a genome-scale metabolic model of an organism or community that the file does not name. It holds 5 reactions and 4 genes.

reaction | equation | compartment | EC | gene rule | PMID
L ribulose 5 phosphate 4 epimerase | L Ribulose 5 phosphate <-> D Xylulose 5 phosphate | system | 5.1.3.4 | Gvaginalis_WP_004117006.1 or HMPREF9231_1182 | -
rxn02280 | 2 Monodehydroascorbate <-> Ascorbate + Dehydroascorbate | system | 1.11.1.11 | - | -
rxn07486 | Ascorbate + Protein N pi phospho L histidine <-> Protein_histidine + L Ascorbate 6 phosphate | system | 2.7.1.194 | Gvaginalis_WP_048653125.1 or HMPREF9231_0676 | -
rxn00449 | Ascorbate <-> L xylo Hexulonolactone | system | 1.1.3.8 | - | -
rxn07494 | Ascorbate + 2 Ferricytochrome_c -> 2 H + 2 Ferrocytochrome_c + Dehydroascorbate | system | 1.3.2.3 | - | -

Genes: Gvaginalis_WP_004117006.1, HMPREF9231_1182, Gvaginalis_WP_048653125.1, HMPREF9231_0676